Lactobacillus delbrueckii subsp. bulgaricus (Tjmoutinho/Lactobacillus): Arginine and proline metabolism
Organism: Lactobacillus delbrueckii subsp. bulgaricus
7 reactions and 6 genes.
The model file names no subsystems; reactions are grouped by the subsystem or pathway that their identifiers have in BiGG, VMH, KEGG or MetaCyc, so a group may be only a fragment of its pathway.

reaction | equation | compartment | EC | gene rule | PMID
rxn02090_c: Creatinine iminohydrolase | H2O + H+ + Creatinine <=> NH3 + N-Methylhydantoin | cytosol | 3.5.4.1, 3.5.4.21 | 1585_._15_._peg_._1898 | -
rxn00470_c: L-ornithine carboxy-lyase (putrescine-forming) | Ornithine + H+ => CO2 + Putrescine | cytosol | 4.1.1.17 | (1585_._15_._peg_._1511 or 1585_._15_._peg_._246) or 1585_._15_._peg_._339 | -
rxn01635_c: 1-Pyrroline-4-hydroxy-2-carboxylate aminohydrolase (decyclizing) | NH3 + 2,5-Dioxopentanoate => H2O + H+ + 1-Pyrroline-4-hydroxy-2-carboxylate | cytosol | 3.5.4.22 | 1585_._15_._peg_._1896 | -
rxn02374_c: L-glutamate 5-semialdehyde dehydratase (spontaneous) | L-Glutamate5-semialdehyde => H2O + H+ + 1-Pyrroline-5-carboxylate | cytosol | - | - | -
rxn05127_c: gamma-glutamyl-gamma aminobutyric acid dehydrogenase | H2O + NADP + gamma-glutamyl-gamma-butyraldehyde => NADPH + 2 H+ + gamma-Glutamyl-GABA | cytosol | 1.2.1.- | 1585_._15_._peg_._417 | -
rxn01851_c: 4-aminobutanal:NAD+ 1-oxidoreductase | H2O + NAD + 4-Aminobutanal => NADH + 2 H+ + GABA | cytosol | 1.2.1.-, 1.2.1.19, 1.2.1.3 | 1585_._15_._peg_._417 | -
rxn05126_c: rxn05126 | H2O + NAD + gamma-glutamyl-gamma-butyraldehyde => NADH + 2 H+ + gamma-Glutamyl-GABA | cytosol | 1.2.1.- | 1585_._15_._peg_._417 | -